Sulfur cycle - Metabacillus sp. B2-18
KEGG pathway mebz01320
Organism: Metabacillus sp. B2-18 (Prokaryotes > Bacteria > Bacilli > Metabacillus)
The steps and any description are KEGG's general ones. This genome's genes are matched to them by orthology.
Class: Pathway map

[Assimilatory sulfate reduction, sulfate => H2S (module M00176, complete in this genome)]
Step 1: Sulfate => Adenylyl sulfate. ATP + Sulfate <=> Diphosphate + Adenylyl sulfate (R00529, EC 2.7.7.4). Catalysed by sulfate adenylyltransferase: sat (LPC09_09350).
Step 2: Adenylyl sulfate => 3'-Phosphoadenylyl sulfate. ATP + Adenylyl sulfate <=> ADP + 3'-Phosphoadenylyl sulfate (R00509, EC 2.7.1.25). Catalysed by adenylylsulfate kinase: cysC (LPC09_09355).
Step 3: 3'-Phosphoadenylyl sulfate => Sulfite. Thioredoxin + 3'-Phosphoadenylyl sulfate <=> Thioredoxin disulfide + Sulfite + Adenosine 3',5'-bisphosphate (R02021, EC 1.8.4.8). Catalysed by phosphoadenosine phosphosulfate reductase: LPC09_09340.
Step 4: Sulfite => Hydrogen sulfide. Hydrogen sulfide + 3 NADP+ + 3 H2O <=> Sulfite + 3 NADPH + 3 H+ (R00858, EC 1.8.1.2). Catalysed by sulfite reductase (NADPH) flavoprotein alpha-component: LPC09_21455; sulfite reductase (NADPH) hemoprotein beta-component: cysI (LPC09_21450).

[Further reactions]
- Hydrogen sulfide => L-Cysteine. O-Acetyl-L-serine + Hydrogen sulfide <=> L-Cysteine + Acetate (R00897, EC 2.5.1.47). Catalysed by cysteine synthase: cysK (LPC09_00430), cysK (LPC09_19250), cysK (LPC09_26465).

[Modules complete in this genome]
- Cysteine biosynthesis, serine => cysteine (M00021)
- Assimilatory sulfate reduction, sulfate => H2S (M00176)
